One subsystem of 1035195.3 (emmamglass/ProbioticsAndWomensHealth), a genome-scale metabolic model of Corynebacterium durum F0235: 18 reactions and 18 genes.
The model file names no subsystems; reactions are grouped by the subsystem or pathway that their identifiers have in BiGG, VMH, KEGG or MetaCyc, so a group may be only a fragment of its pathway.
Gene identifiers with a prefix, such as chm:B842_02940, appear to be sequence matches in KEGG and can belong to other species.

1. NAD diphosphatase, EC 3.6.1.22, 3.6.1.9
   H2O + NAD => AMP + 2 H+ + Nicotinamide ribonucleotide  (cytosol)
   Genes: mpa:MAP_3299c or chm:B842_02940

2. Nicotinamide ribonucleotide phosphohydrolase, EC 3.1.3.5
   Nicotinamide ribonucleotide + H2O <=> N-Ribosylnicotinamide + Phosphate  (cytosol)
   Genes: hyz:AXW84_09090 or bana:BARAN1_0251

3. N-ribosylnicotinamide ribohydrolase, EC 3.2.2.-, 3.2.2.1
   H2O + N-Ribosylnicotinamide => H+ + Nicotinamide + beta-D-Ribofuranose  (cytosol)
   Genes: cvt:B843_05465

4. Nicotinamidase, EC 3.5.1.19, 3.5.1.4
   Nicotinamide + H2O <=> NH3 + Niacin  (cytosol)
   Genes: cul:CULC22_01813

5. Nicotinate Phosphoribosyltransferase, EC 2.4.2.11
   PPi + Nicotinate ribonucleotide <=> PRPP + Niacin  (cytosol)
   Genes: chn:A605_11600 or aaxa:NCTC10138_01451

6. Nicotinate D-ribonucleoside:orthophosphate ribosyltransferase, EC 2.4.2.1
   Nicotinate D-ribonucleoside + Phosphate <=> H+ + Niacin + Ribose 1-phosphate  (cytosol)
   Genes: dco:SAMEA4475696_1018

7. N-Ribosylnicotinamide:orthophosphate ribosyltransferase, EC 2.4.2.1
   Phosphate + N-Ribosylnicotinamide <=> H+ + Nicotinamide + Ribose 1-phosphate  (cytosol)
   Genes: dco:SAMEA4475696_1018

8. ATP:N-ribosylnicotinamide 5'-phosphotransferase, EC 2.7.1.22
   ATP + N-Ribosylnicotinamide <=> ADP + H+ + Nicotinamide ribonucleotide  (cytosol)
   Genes: saal:L336_0198

9. Atp:Nicotinamide-Nucleotide Adenylyltransferase, Nucleus, EC 2.7.7.1, 2.7.7.18
   ATP + Nicotinamide ribonucleotide <=> NAD + PPi  (cytosol)
   Genes: mul:MUL_3692 or chn:A605_10905 or saal:L336_0198

10. Nicotinamide-D-ribonucleotide amidohydrolase, EC 3.5.1.42
   H2O + Nicotinamide ribonucleotide <=> NH3 + Nicotinate ribonucleotide  (cytosol)
   Genes: chn:A605_08510

11. Nicotinate D-ribonucleotide phosphohydrolase, EC 3.1.3.5
   H2O + Nicotinate ribonucleotide => Nicotinate D-ribonucleoside + Phosphate  (cytosol)
   Genes: hyz:AXW84_09090 or bana:BARAN1_0251

12. Deamino-NAD+ nucleotidohydrolase, EC 3.6.1.22, 3.6.1.9
   Deamido-NAD + H2O <=> AMP + 2 H+ + Nicotinate ribonucleotide  (cytosol)
   Genes: mpa:MAP_3299c or chm:B842_02940

13. Atp:Nicotinamide-Nucleotide Adenylyltransferase, Nucleus, EC 2.7.7.1, 2.7.7.18
   ATP + Nicotinate ribonucleotide => PPi + Deamido-NAD  (cytosol)
   Genes: mul:MUL_3692 or chn:A605_10905 or saal:L336_0198

14. Nad(+) Synthetase, EC 6.3.1.5, 6.3.5.1
   ATP + NH3 + Deamido-NAD => NAD + PPi + AMP + 2 H+  (cytosol)
   Genes: caqu:CAQU_10200

15. Rxnbwi-19.X, EC 2.7.1.23
   ATP + NAD <=> NADP + ADP + H+  (cytosol)
   Genes: actn:L083_6440 or cef:CE1547

16. L-aspartate:NADP+ oxidoreductase (deaminating), EC 1.4.1.21
   NADP + L-Aspartate <=> NADPH + H+ + Iminoaspartate  (cytosol)
   Genes: ldn:H9L06_04415

17. Quinolinate Synthase, EC 2.5.1.72
   Glycerone-phosphate + Iminoaspartate => Quinolinate + 2 H2O + Phosphate + H+  (cytosol)
   Genes: saga:M5M_19155

18. L-aspartate:NAD+ oxidoreductase (deaminating), EC 1.4.1.21
   NAD + L-Aspartate <=> NADH + H+ + Iminoaspartate  (cytosol)
   Genes: ldn:H9L06_04415

Genes: saga:M5M_19155, hyz:AXW84_09090, bana:BARAN1_0251, chn:A605_11600, aaxa:NCTC10138_01451, mpa:MAP_3299c, chm:B842_02940, mul:MUL_3692, chn:A605_10905, saal:L336_0198, actn:L083_6440, cef:CE1547, cul:CULC22_01813, ldn:H9L06_04415, chn:A605_08510, caqu:CAQU_10200, cvt:B843_05465, dco:SAMEA4475696_1018

Subsystem: Nicotinate and nicotinamide metabolism